Pathway: Metabolic pathways - Trachypithecus francoisi (Francois's langur) (part 3 of 14)
KEGG pathway tfn01100
Organism: Trachypithecus francoisi (Francois's langur) (Eukaryotes > Animals > Mammals > Primates)
The steps and any description are KEGG's general ones. This genome's genes are matched to them by orthology.

## Methionine salvage pathway (module M00034, complete in this genome)
- Alternative to steps 4-5: 5'-Methylthioadenosine <=> S-Methyl-5-thio-D-ribose 1-phosphate. 5'-Methylthioadenosine + Orthophosphate <=> Adenine + S-Methyl-5-thio-D-ribose 1-phosphate (R01402, EC 2.4.2.28). Catalysed by 5'-methylthioadenosine phosphorylase: MTAP (117098657); purine-nucleoside/S-methyl-5'-thioadenosine phosphorylase / adenosine deaminase: LACC1 (117063314).
(6) S-Methyl-5-thio-D-ribose 1-phosphate <=> S-Methyl-5-thio-D-ribulose 1-phosphate (R04420, EC 5.3.1.23). Catalysed by methylthioribose-1-phosphate isomerase: MRI1 (117076412).
(7) S-Methyl-5-thio-D-ribulose 1-phosphate <=> 2,3-Diketo-5-methylthiopentyl-1-phosphate. S-Methyl-5-thio-D-ribulose 1-phosphate <=> 2,3-Diketo-5-methylthiopentyl-1-phosphate + H2O (R07392, EC 4.2.1.109). Catalysed by methylthioribulose-1-phosphate dehydratase: APIP (117081594).
(8) 2,3-Diketo-5-methylthiopentyl-1-phosphate <=> 2-Hydroxy-3-keto-5-methylthiopentenyl-1-phosphate. Reaction R07393. No gene is listed for this step.
(9) 2-Hydroxy-3-keto-5-methylthiopentenyl-1-phosphate <=> 1,2-Dihydroxy-5-(methylthio)pent-1-en-3-one. Reaction R07394. No gene is listed for this step.
- Alternative to steps 8-9: 2,3-Diketo-5-methylthiopentyl-1-phosphate <=> 1,2-Dihydroxy-5-(methylthio)pent-1-en-3-one. 2,3-Diketo-5-methylthiopentyl-1-phosphate + H2O <=> 1,2-Dihydroxy-5-(methylthio)pent-1-en-3-one + Orthophosphate (R07395, EC 3.1.3.77). Catalysed by enolase-phosphatase E1: ENOPH1 (117085392).
(10) 1,2-Dihydroxy-5-(methylthio)pent-1-en-3-one <=> 4-Methylthio-2-oxobutanoic acid. 1,2-Dihydroxy-5-(methylthio)pent-1-en-3-one + Oxygen <=> 4-Methylthio-2-oxobutanoic acid + Formate (R07364, EC 1.13.11.54). Catalysed by 1,2-dihydroxy-3-keto-5-methylthiopentene dioxygenase: ADI1 (117062792).
(11) 4-Methylthio-2-oxobutanoic acid <=> L-Methionine. 4-Methylthio-2-oxobutanoic acid + L-Glutamate <=> L-Methionine + 2-Oxoglutarate (R07396, EC 2.6.1.5). Catalysed by tyrosine aminotransferase: TAT (117088011).

## Leucine degradation, leucine => acetoacetate + acetyl-CoA (module M00036, complete in this genome)
(1) L-Leucine <=> 4-Methyl-2-oxopentanoate. L-Leucine + 2-Oxoglutarate <=> 4-Methyl-2-oxopentanoate + L-Glutamate (R01090, EC 2.6.1.42). Catalysed by branched-chain amino acid aminotransferase: BCAT1 (117090386), BCAT2 (117091527).
(2) 4-Methyl-2-oxopentanoate + Enzyme N6-(lipoyl)lysine => [Dihydrolipoyllysine-residue (2-methylpropanoyl)transferase] S-(3-methylbutanoyl)dihydrolipoyllysine. 4-Methyl-2-oxopentanoate + Thiamin diphosphate <=> 3-Methyl-1-hydroxybutyl-ThPP + CO2 (R07601, EC 1.2.4.4). Catalysed by 2-oxoisovalerate dehydrogenase E1 component subunit alpha: BCKDHA (117075807); 2-oxoisovalerate dehydrogenase E1 component subunit beta: BCKDHB (117097575). Then: 3-Methyl-1-hydroxybutyl-ThPP + Enzyme N6-(lipoyl)lysine <=> [Dihydrolipoyllysine-residue (2-methylpropanoyl)transferase] S-(3-methylbutanoyl)dihydrolipoyllysine + Thiamin diphosphate (R07602, EC 1.2.4.4). Catalysed by 2-oxoisovalerate dehydrogenase E1 component subunit alpha: BCKDHA; 2-oxoisovalerate dehydrogenase E1 component subunit beta: BCKDHB.
(3) [Dihydrolipoyllysine-residue (2-methylpropanoyl)transferase] S-(3-methylbutanoyl)dihydrolipoyllysine <=> 3-Methylbutanoyl-CoA + Enzyme N6-(dihydrolipoyl)lysine. 3-Methylbutanoyl-CoA + Enzyme N6-(dihydrolipoyl)lysine <=> CoA + [Dihydrolipoyllysine-residue (2-methylpropanoyl)transferase] S-(3-methylbutanoyl)dihydrolipoyllysine (R04097, EC 2.3.1.168). Catalysed by 2-oxoisovalerate dehydrogenase E2 component (dihydrolipoyl transacylase): DBT (117074771).
(4) Enzyme N6-(dihydrolipoyl)lysine <=> Enzyme N6-(lipoyl)lysine. Reaction R07618 (DLD), as in step 6 of module M00009.
(5) From the product of step 3: 3-Methylbutanoyl-CoA <=> 3-Methylcrotonyl-CoA. 3-Methylbutanoyl-CoA + FAD <=> 3-Methylcrotonyl-CoA + FADH2 (R04095, EC 1.3.8.4, 1.3.8.7). Catalysed by acyl-CoA dehydrogenase: ACADM; isovaleryl-CoA dehydrogenase: IVD (117070866).
(6) 3-Methylcrotonyl-CoA <=> 3-Methylglutaconyl-CoA. ATP + 3-Methylcrotonyl-CoA + HCO3- <=> ADP + Orthophosphate + 3-Methylglutaconyl-CoA (R04138, EC 6.4.1.4). Catalysed by 3-methylcrotonyl-CoA carboxylase alpha subunit: MCCC1 (117083792); 3-methylcrotonyl-CoA carboxylase beta subunit: MCCC2 (117065232).
(7) 3-Methylglutaconyl-CoA <=> (S)-3-Hydroxy-3-methylglutaryl-CoA. (S)-3-Hydroxy-3-methylglutaryl-CoA <=> 3-Methylglutaconyl-CoA + H2O (R02085, EC 4.2.1.18). Catalysed by methylglutaconyl-CoA hydratase: AUH (117098352).
(8) (S)-3-Hydroxy-3-methylglutaryl-CoA <=> Acetoacetate. (S)-3-Hydroxy-3-methylglutaryl-CoA <=> Acetyl-CoA + Acetoacetate (R01360, EC 4.1.3.4). Catalysed by hydroxymethylglutaryl-CoA lyase: HMGCLL1 (117087385), HMGCL (117093130).

## GPI-anchor biosynthesis, core oligosaccharide (module M00065, complete in this genome)
(1) 1-Phosphatidyl-D-myo-inositol <=> (GlcNAc)1 (Ino-P)1. UDP-N-acetyl-D-glucosamine + 1-Phosphatidyl-D-myo-inositol <=> UDP + G00143 (R05916, EC 2.4.1.198). Catalysed by phosphatidylinositol N-acetylglucosaminyltransferase subunit A: PIGA (117077441); phosphatidylinositol N-acetylglucosaminyltransferase subunit H: PIGH (117069438); phosphatidylinositol N-acetylglucosaminyltransferase subunit C: PIGC (117076577); phosphatidylinositol N-acetylglucosaminyltransferase subunit Q: PIGQ (117097899); phosphatidylinositol N-acetylglucosaminyltransferase subunit P: 117068277, PIGP (117095766); dolichol phosphate-mannose biosynthesis regulatory protein: DPM2 (117072104); phosphatidylinositol N-acetylglucosaminyltransferase subunit Y: PIGY (117085667), 117090484.
(2) (GlcNAc)1 (Ino-P)1 <=> (GlcN)1 (Ino-P)1. G00143 + H2O <=> G00144 + Acetate (R05917, EC 3.5.1.89). Catalysed by N-acetylglucosaminylphosphatidylinositol deacetylase: PIGL (117066420).
(3) (GlcN)1 (Ino-P)1 <=> (GlcN)1 (Ino(acyl)-P)1. G00144 + Palmitoyl-CoA <=> G00145 + CoA (R05918, EC 2.3.-.-). Catalysed by glucosaminylphosphatidylinositol acyltransferase: PIGW (117067351).
(4) (GlcN)1 (Ino(acyl)-P)1 <=> (GlcN)1 (Ino(acyl)-P)1 (Man)1. Dolichyl phosphate D-mannose + G00145 <=> Dolichyl phosphate + G00146 (R05919, EC 2.4.1.-). Catalysed by GPI mannosyltransferase 1 subunit M: PIGM (117074036); GPI mannosyltransferase 1 subunit X: PIGX (117078940).
(5) (GlcN)1 (Ino(acyl)-P)1 (Man)1 <=> (GlcN)1 (Ino(acyl)-P)1 (Man)2. G00146 + Dolichyl phosphate D-mannose <=> G13128 + Dolichyl phosphate (R12350, EC 2.4.1.-). Catalysed by GPI mannosyltransferase 2: PIGV (117093052).
(6) (GlcN)1 (Ino(acyl)-P)1 (Man)2 <=> (GlcN)1 (Ino(acyl)-P)1 (Man)2 (EtN)1 (P)1. G13128 + Phosphatidylethanolamine <=> G00148 + 1,2-Diacyl-sn-glycerol (R12351, EC 2.7.-.-). Catalysed by GPI ethanolamine phosphate transferase 1: PIGN (117099631).
(7) (GlcN)1 (Ino(acyl)-P)1 (Man)2 (EtN)1 (P)1 <=> (GlcN)1 (Ino(acyl)-P)1 (Man)3 (EtN)1 (P)1. Dolichyl phosphate D-mannose + G00148 <=> Dolichyl phosphate + G00149 (R05922, EC 2.4.1.-). Catalysed by GPI mannosyltransferase 3: PIGB (117070615).
(8) (GlcN)1 (Ino(acyl)-P)1 (Man)3 (EtN)1 (P)1 <=> (GlcN)1 (Ino(acyl)-P)1 (Man)3 (EtN)2 (P)2. Phosphatidylethanolamine + G00149 <=> 1,2-Diacyl-sn-glycerol + G13044 (R08107, EC 2.7.-.-). Catalysed by GPI ethanolamine phosphate transferase 2/3 subunit F: PIGF (117062358); GPI ethanolamine phosphate transferase 3 subunit O: PIGO (117099030).
(9) (GlcN)1 (Ino(acyl)-P)1 (Man)3 (EtN)2 (P)2 <=> (GlcN)1 (Ino(acyl)-P)1 (Man)3 (EtN)3 (P)3. Phosphatidylethanolamine + G13044 <=> 1,2-Diacyl-sn-glycerol + G13152 (R12702, EC 2.7.-.-). Catalysed by GPI ethanolamine phosphate transferase 2/3 subunit F: PIGF; ethanolamine phosphate transferase 2 subunit G: PIGG (117084998).

## Gluconeogenesis, oxaloacetate => fructose-6P (module M00003, complete in this genome)
(1) Oxaloacetate <=> Phosphoenolpyruvate. GTP + Oxaloacetate <=> GDP + Phosphoenolpyruvate + CO2 (R00431, EC 4.1.1.32). Catalysed by phosphoenolpyruvate carboxykinase (GTP): PCK1 (117068976), PCK2 (117069918). Alternatively: ITP + Oxaloacetate <=> IDP + Phosphoenolpyruvate + CO2 (R00726, EC 4.1.1.32). Catalysed by phosphoenolpyruvate carboxykinase (GTP): PCK1, PCK2.
(2) Phosphoenolpyruvate <=> 2-Phospho-D-glycerate. Reaction R00658 (ENO3, 117073012, ENO2, ENO1, ENO4), as in step 9 of module M00001.
(3) 2-Phospho-D-glycerate <=> 3-Phospho-D-glycerate. Reaction R01518 (PGAM1, PGAM2, 117095152, BPGM), as in step 8 of module M00001.
(4) 3-Phospho-D-glycerate <=> 3-Phospho-D-glyceroyl phosphate. Reaction R01512 (117074178, PGK1, PGK2), as in step 7 of module M00001.
(5) 3-Phospho-D-glyceroyl phosphate <=> D-Glyceraldehyde 3-phosphate. Reaction R01061 (117062271, 117065216, GAPDH, 117094935, 117099608, GAPDHS), as in step 6 of module M00001.
(6) D-Glyceraldehyde 3-phosphate <=> Glycerone phosphate. Reaction R01015 (117080198, 117085888, TPI1), as in step 5 of module M00001.
(7) Glycerone phosphate + D-Glyceraldehyde 3-phosphate <=> D-Fructose 1,6-bisphosphate. Reaction R01068 (ALDOC, ALDOA, ALDOB), as in step 4 of module M00001.
(8) D-Fructose 1,6-bisphosphate <=> D-Fructose 6-phosphate. D-Fructose 1,6-bisphosphate + H2O <=> D-Fructose 6-phosphate + Orthophosphate (R00762, EC 3.1.3.11). Catalysed by fructose-1,6-bisphosphatase I: FBP1 (117062703), FBP2 (117062718).

## Glucuronate pathway (uronate pathway) (module M00014, complete in this genome)
(1) UDP-glucose <=> UDP-glucuronate. UDP-glucose + H2O + 2 NAD+ <=> UDP-glucuronate + 2 NADH + 2 H+ (R00286, EC 1.1.1.22). Catalysed by UDPglucose 6-dehydrogenase: UGDH (117085291).
(2) UDP-glucuronate <=> beta-D-Glucuronoside. UDP-glucuronate + ROH <=> UDP + beta-D-Glucuronoside (R01383, EC 2.4.1.17). Catalysed by glucuronosyltransferase: 117085533, 117085536, UGT2A3 (117085537), 117085538, 117085539, 117085540, 117094361, 117094362, 117095198, 117095199.
(3) beta-D-Glucuronoside <=> D-Glucuronate. H2O + beta-D-Glucuronoside <=> D-Glucuronate + Alcohol (R01478, EC 3.2.1.31). Catalysed by beta-glucuronidase: GUSB (117072917), 117072918; klotho: KL (117097562).
(4) D-Glucuronate <=> L-Gulonate. L-Gulonate + NADP+ <=> D-Glucuronate + NADPH + H+ (R01481, EC 1.1.1.2). Catalysed by alcohol dehydrogenase (NADP+): AKR1A1 (117092674).
(5) L-Gulonate <=> 3-Dehydro-L-gulonate. L-Gulonate + NAD+ <=> 3-Dehydro-L-gulonate + NADH + H+ (R02640, EC 1.1.1.45). Catalysed by L-gulonate 3-dehydrogenase: CRYL1 (117063326).
(6) 3-Dehydro-L-gulonate <=> L-Xylulose. 3-Dehydro-L-gulonate <=> L-Xylulose + CO2 (R01905, EC 4.1.1.34). Catalysed by dehydro-L-gulonate decarboxylase: BKGD (117080459).
(7) L-Xylulose <=> Xylitol. Xylitol + NADP+ <=> L-Xylulose + NADPH + H+ (R01904, EC 1.1.1.10). Catalysed by L-xylulose reductase: DCXR (117066363).
(8) Xylitol <=> D-Xylulose. Xylitol + NAD+ <=> D-Xylulose + NADH + H+ (R01896, EC 1.1.1.14). Catalysed by L-iditol 2-dehydrogenase: SORD (117070731).
(9) D-Xylulose <=> D-Xylulose 5-phosphate. ATP + D-Xylulose <=> ADP + D-Xylulose 5-phosphate (R01639, EC 2.7.1.17). Catalysed by xylulokinase: XYLB (117083892).

## N-glycan biosynthesis, complex type (module M00075, complete in this genome)
(1) (GlcNAc)3 (Man)5 (Asn)1 <=> (GlcNAc)3 (Man)3 (Asn)1. G00013 + 2 H2O <=> G00014 + 2 alpha-D-Mannose (R05984, EC 3.2.1.114). Catalysed by alpha-mannosidase II: MAN2A1 (117064837), MAN2A2 (117070195).
(2) (GlcNAc)3 (Man)3 (Asn)1 <=> (GlcNAc)4 (Man)3 (Asn)1. UDP-N-acetyl-D-glucosamine + G00014 <=> UDP + G00015 (R05985, EC 2.4.1.143). Catalysed by alpha-1,6-mannosyl-glycoprotein beta-1,2-N-acetylglucosaminyltransferase: MGAT2 (117069688).
(3) (GlcNAc)4 (Man)3 (Asn)1 <=> (GlcNAc)5 (Man)3 (Asn)1. UDP-N-acetyl-D-glucosamine + G00015 <=> UDP + G00019 (R05986, EC 2.4.1.144). Catalysed by beta-1,4-mannosyl-glycoprotein beta-1,4-N-acetylglucosaminyltransferase: MGAT3 (117096465).
(4) From the product of step 2: (GlcNAc)4 (Man)3 (Asn)1 <=> (GlcNAc)5 (Man)3 (Asn)1. UDP-N-acetyl-D-glucosamine + G00015 <=> UDP + G00020 (R05987, EC 2.4.1.145). Catalysed by alpha-1,3-mannosylglycoprotein beta-1,4-N-acetylglucosaminyltransferase A/B: MGAT4B (117064346), MGAT4D (117085946), MGAT4A (117099620).
(5) (GlcNAc)5 (Man)3 (Asn)1 <=> (GlcNAc)6 (Man)3 (Asn)1. UDP-N-acetyl-D-glucosamine + G00020 <=> UDP + G00021 (R05991, EC 2.4.1.155). Catalysed by alpha-1,3(6)-mannosylglycoprotein beta-1,6-N-acetyl-glucosaminyltransferase: MGAT5 (117095089); mannosyl alpha-1,6-glycoprotein beta-1,6-N-acetyl-glucosaminyltransferase, isozyme B: MGAT5B (117066742).
(6) (GlcNAc)6 (Man)3 (Asn)1 <=> (GlcNAc)7 (Man)3 (Asn)1. UDP-N-acetyl-D-glucosamine + G00021 <=> UDP + G00022 (R05992, EC 2.4.1.201). Catalysed by alpha-1,3-mannosylglycoprotein beta-1,4-N-acetylglucosaminyltransferase C: 117074698, MGAT4C (117089664).
(7) From the product of step 2: (GlcNAc)4 (Man)3 (Asn)1 <=> Core fucose. GDP-L-fucose + G00015 <=> GDP + Core fucose (R05988, EC 2.4.1.68). Catalysed by glycoprotein 6-alpha-L-fucosyltransferase: FUT8 (117069460).
(8) Core fucose <=> (Gal)2 (GlcNAc)4 (LFuc)1 (Man)3 (Asn)1. 2 UDP-D-galactose + Core fucose <=> 2 UDP + G00017 (R05989, EC 2.4.1.38). Catalysed by beta-1,4-galactosyltransferase 1: B4GALT1 (117069449); beta-1,4-galactosyltransferase 2: B4GALT2 (117092715); beta-1,4-galactosyltransferase 3: B4GALT3 (117074758), 117075850.
(9) (Gal)2 (GlcNAc)4 (LFuc)1 (Man)3 (Asn)1 <=> DS 3. 2 CMP-N-acetylneuraminate + G00017 <=> 2 CMP + DS 3 (R05990, EC 2.4.3.1). Catalysed by beta-galactoside alpha-2,6-sialyltransferase (sialyltransferase 1): ST6GAL1 (117084352).

## Adenine ribonucleotide degradation, AMP => Urate (module M00958, complete in this genome)
(1) AMP <=> IMP. AMP + H2O <=> IMP + Ammonia (R00181, EC 3.5.4.6). Catalysed by AMP deaminase: AMPD1 (117074994), AMPD2 (117075128), AMPD3 (117081002).
(2) IMP <=> Inosine. IMP + H2O <=> Inosine + Orthophosphate (R01126, EC 3.1.3.5). Catalysed by 5'-nucleotidase: NT5C1B (117062688), NT5C (117066665), NT5C2 (117067472), NT5M (117067593), NT5C1A (117092815); 5'-nucleotidase: NT5E (117097044).
(3) From the substrate of step 1: AMP <=> Adenosine. AMP + H2O <=> Adenosine + Orthophosphate (R00183, EC 3.1.3.5). Catalysed by 5'-nucleotidase: NT5C1B, NT5C, NT5C2, NT5M, NT5C1A; 5'-nucleotidase: NT5E.
(4) Adenosine <=> Inosine. Adenosine + H2O <=> Inosine + Ammonia (R01560, EC 3.5.4.4). Catalysed by adenosine deaminase: ADA (117068807), 117092118; purine-nucleoside/S-methyl-5'-thioadenosine phosphorylase / adenosine deaminase: LACC1; adenosine deaminase CECR1: ADA2 (117096083).
(5) Inosine <=> Hypoxanthine. Inosine + Orthophosphate <=> Hypoxanthine + alpha-D-Ribose 1-phosphate (R01863, EC 2.4.2.1). Catalysed by purine-nucleoside phosphorylase: PNP (117070087), 117072783; purine-nucleoside/S-methyl-5'-thioadenosine phosphorylase / adenosine deaminase: LACC1.
(6) Hypoxanthine <=> Xanthine. Hypoxanthine + NAD+ + H2O <=> Xanthine + NADH + H+ (R01768, EC 1.17.1.4). Catalysed by xanthine dehydrogenase/oxidase: XDH (117062505). Alternatively: Hypoxanthine + Oxygen + H2O <=> Xanthine + Hydrogen peroxide (R01769, EC 1.17.3.2). Catalysed by xanthine dehydrogenase/oxidase: XDH.
(7) Xanthine <=> Urate. Xanthine + NAD+ + H2O <=> Urate + NADH + H+ (R02103, EC 1.17.1.4). Catalysed by xanthine dehydrogenase/oxidase: XDH. Alternatively: Xanthine + H2O + Oxygen <=> Urate + Hydrogen peroxide (R02107, EC 1.17.3.2). Catalysed by xanthine dehydrogenase/oxidase: XDH.

## Deoxyribonucleotide biosynthesis, ADP/GDP/CDP/UDP => dATP/dGTP/dCTP/dUTP (module M00053, complete in this genome)
(1) ADP <=> dADP. dADP + Thioredoxin disulfide + H2O <=> Thioredoxin + ADP (R02017, EC 1.17.4.1). Catalysed by ribonucleoside-diphosphate reductase subunit M1: RRM1 (117079801); ribonucleoside-diphosphate reductase subunit M2: RRM2 (117062734), RRM2B (117078959).
(2) dADP <=> dATP. ATP + dADP <=> ADP + dATP (R01137, EC 2.7.4.6). Catalysed by nucleoside-diphosphate kinase: 117067245, NME1 (117067246), 117074101, NME7 (117076013), NME6 (117080753), 117085910, NME3 (117097845), NME4 (117097912), 117099322; adenylate/nucleoside-diphosphate kinase: AK9 (117097198).
(3) New starting compound: GDP <=> dGDP. dGDP + Thioredoxin disulfide + H2O <=> GDP + Thioredoxin (R02019, EC 1.17.4.1). Catalysed by ribonucleoside-diphosphate reductase subunit M1: RRM1; ribonucleoside-diphosphate reductase subunit M2: RRM2, RRM2B.
(4) dGDP <=> dGTP. ATP + dGDP <=> ADP + dGTP (R01857, EC 2.7.4.6). Catalysed by nucleoside-diphosphate kinase: 117067245, NME1, 117074101, NME7, NME6, 117085910, NME3, NME4, 117099322; adenylate/nucleoside-diphosphate kinase: AK9.
(5) New starting compound: CDP <=> dCDP. dCDP + Thioredoxin disulfide + H2O <=> Thioredoxin + CDP (R02024, EC 1.17.4.1). Catalysed by ribonucleoside-diphosphate reductase subunit M1: RRM1; ribonucleoside-diphosphate reductase subunit M2: RRM2, RRM2B.
(6) dCDP <=> dCTP. ATP + dCDP <=> ADP + dCTP (R02326, EC 2.7.4.6). Catalysed by nucleoside-diphosphate kinase: 117067245, NME1, 117074101, NME7, NME6, 117085910, NME3, NME4, 117099322; adenylate/nucleoside-diphosphate kinase: AK9.
(7) New starting compound: UDP <=> dUDP. dUDP + Thioredoxin disulfide + H2O <=> Thioredoxin + UDP (R02018, EC 1.17.4.1). Catalysed by ribonucleoside-diphosphate reductase subunit M1: RRM1; ribonucleoside-diphosphate reductase subunit M2: RRM2, RRM2B.
(8) dUDP <=> dUTP. ATP + dUDP <=> ADP + dUTP (R02331, EC 2.7.4.6). Catalysed by nucleoside-diphosphate kinase: 117067245, NME1, 117074101, NME7, NME6, 117085910, NME3, NME4, 117099322; adenylate/nucleoside-diphosphate kinase: AK9.

## Heparan sulfate degradation (module M00078, complete in this genome)
(1) Heparan sulfate <=> (GlcA)2 (GlcN)1 (GlcNAc)1 (LIdoA)1 (S)4. Heparan sulfate + H2O <=> Heparan sulfate + G13034 (R07811, EC 3.2.1.166, 3.2.1.-). Catalysed by heparanase: HPSE (117085378); heparanase 2: HPSE2 (117068728).
(2) (GlcA)2 (GlcN)1 (GlcNAc)1 (LIdoA)1 (S)4 <=> (GlcA)2 (GlcN)1 (GlcNAc)1 (LIdoA)1 (S)3. G13034 + H2O <=> G13035 + Sulfate (R07812, EC 3.1.6.13). Catalysed by iduronate 2-sulfatase: IDS (117078229).
(3) (GlcA)2 (GlcN)1 (GlcNAc)1 (LIdoA)1 (S)3 <=> (GlcA)2 (GlcN)1 (GlcNAc)1 (S)3. G13035 + H2O <=> G13036 + L-Iduronic acid (R07813, EC 3.2.1.76). Catalysed by L-iduronidase: IDUA (117085018).
(4) (GlcA)2 (GlcN)1 (GlcNAc)1 (S)3 <=> (GlcA)2 (GlcN)1 (GlcNAc)1 (S)2. G13036 + H2O <=> G13037 + Sulfate (R07814, EC 3.10.1.1). Catalysed by N-sulfoglucosamine sulfohydrolase: SGSH (117066800).
(5) (GlcA)2 (GlcN)1 (GlcNAc)1 (S)2 <=> (GlcA)2 (GlcNAc)2 (S)2. Acetyl-CoA + G13037 <=> CoA + G13038 (R07815, EC 2.3.1.78). Catalysed by heparan-alpha-glucosaminide N-acetyltransferase: HGSNAT (117095880).
(6) (GlcA)2 (GlcNAc)2 (S)2 <=> (GlcA)2 (GlcNAc)1 (S)2. G13038 + H2O <=> G13039 + N-Acetyl-D-glucosamine (R07816, EC 3.2.1.50). Catalysed by alpha-N-acetylglucosaminidase: NAGLU (117066951).
(7) (GlcA)2 (GlcNAc)1 (S)2 <=> (GlcA)2 (GlcNAc)1 (S)1. Reaction R07817. No gene is listed for this step.
(8) (GlcA)2 (GlcNAc)1 (S)1 <=> (GlcA)1 (GlcNAc)1 (S)1. G13040 + H2O <=> G09660 + D-Glucuronate (R07818, EC 3.2.1.31). Catalysed by beta-glucuronidase: GUSB, 117072918.
(9) (GlcA)1 (GlcNAc)1 (S)1 <=> (GlcA)1 (GlcNAc)1. G09660 + H2O <=> G02632 + Sulfate (R07819, EC 3.1.6.14). Catalysed by N-acetylglucosamine-6-sulfatase: GNS (117089812).

## beta-Oxidation, peroxisome, VLCFA (module M00861, complete in this genome)
(1) (6Z,9Z,12Z,15Z,18Z,21Z)-Tetracosahexaenoyl-CoA => (2E,6Z,9Z,12Z,15Z,18Z,21Z)-Tetracosaheptaenoyl-CoA. (6Z,9Z,12Z,15Z,18Z,21Z)-Tetracosahexaenoyl-CoA + Oxygen <=> (2E,6Z,9Z,12Z,15Z,18Z,21Z)-Tetracosaheptaenoyl-CoA + Hydrogen peroxide (R07934, EC 1.3.3.6). Catalysed by acyl-CoA oxidase: ACOX1, ACOX3.
(2) (2E,6Z,9Z,12Z,15Z,18Z,21Z)-Tetracosaheptaenoyl-CoA => (3R,6Z,9Z,12Z,15Z,18Z,21Z)-3-Hydroxytetracosahexaenoyl-CoA. (3R,6Z,9Z,12Z,15Z,18Z,21Z)-3-Hydroxytetracosahexaenoyl-CoA <=> (2E,6Z,9Z,12Z,15Z,18Z,21Z)-Tetracosaheptaenoyl-CoA + H2O (R07935, EC 4.2.1.119). Catalysed by (3R)-3-hydroxyacyl-CoA dehydrogenase / 3a,7a,12a-trihydroxy-5b-cholest-24-enoyl-CoA hydratase / enoyl-CoA hydratase 2: HSD17B4.
(3) (3R,6Z,9Z,12Z,15Z,18Z,21Z)-3-Hydroxytetracosahexaenoyl-CoA => (6Z,9Z,12Z,15Z,18Z,21Z)-3-Oxotetracosahexaenoyl-CoA. (3R,6Z,9Z,12Z,15Z,18Z,21Z)-3-Hydroxytetracosahexaenoyl-CoA + NAD+ <=> (6Z,9Z,12Z,15Z,18Z,21Z)-3-Oxotetracosahexaenoyl-CoA + NADH + H+ (R07936, EC 1.1.1.-). Catalysed by (3R)-3-hydroxyacyl-CoA dehydrogenase / 3a,7a,12a-trihydroxy-5b-cholest-24-enoyl-CoA hydratase / enoyl-CoA hydratase 2: HSD17B4.
(4) (6Z,9Z,12Z,15Z,18Z,21Z)-3-Oxotetracosahexaenoyl-CoA => (4Z,7Z,10Z,13Z,16Z,19Z)-Docosahexaenoyl-CoA. (4Z,7Z,10Z,13Z,16Z,19Z)-Docosahexaenoyl-CoA + Acetyl-CoA <=> CoA + (6Z,9Z,12Z,15Z,18Z,21Z)-3-Oxotetracosahexaenoyl-CoA (R07937, EC 2.3.1.16, 2.3.1.176). Catalysed by acetyl-CoA acyltransferase 1: ACAA1; sterol carrier protein 2: SCP2.
(5) New starting compound: (6Z,9Z,12Z,15Z,18Z)-Tetracosapentaenoyl-CoA => (2E,6Z,9Z,12Z,15Z,18Z)-Tetracosahexaenoyl-CoA. (6Z,9Z,12Z,15Z,18Z)-Tetracosapentaenoyl-CoA + Oxygen <=> (2E,6Z,9Z,12Z,15Z,18Z)-Tetracosahexaenoyl-CoA + Hydrogen peroxide (R07950, EC 1.3.3.6). Catalysed by acyl-CoA oxidase: ACOX1, ACOX3.
(6) (2E,6Z,9Z,12Z,15Z,18Z)-Tetracosahexaenoyl-CoA => (3R,6Z,9Z,12Z,15Z,18Z)-3-Hydroxytetracosapentaenoyl-CoA. (3R,6Z,9Z,12Z,15Z,18Z)-3-Hydroxytetracosapentaenoyl-CoA <=> (2E,6Z,9Z,12Z,15Z,18Z)-Tetracosahexaenoyl-CoA + H2O (R07951, EC 4.2.1.119). Catalysed by (3R)-3-hydroxyacyl-CoA dehydrogenase / 3a,7a,12a-trihydroxy-5b-cholest-24-enoyl-CoA hydratase / enoyl-CoA hydratase 2: HSD17B4.
(7) (3R,6Z,9Z,12Z,15Z,18Z)-3-Hydroxytetracosapentaenoyl-CoA => (6Z,9Z,12Z,15Z,18Z)-3-Oxotetracosapentaenoyl-CoA. (3R,6Z,9Z,12Z,15Z,18Z)-3-Hydroxytetracosapentaenoyl-CoA + NAD+ <=> (6Z,9Z,12Z,15Z,18Z)-3-Oxotetracosapentaenoyl-CoA + NADH + H+ (R07952, EC 1.1.1.-). Catalysed by (3R)-3-hydroxyacyl-CoA dehydrogenase / 3a,7a,12a-trihydroxy-5b-cholest-24-enoyl-CoA hydratase / enoyl-CoA hydratase 2: HSD17B4.
(8) (6Z,9Z,12Z,15Z,18Z)-3-Oxotetracosapentaenoyl-CoA => (4Z,7Z,10Z,13Z,16Z)-Docosapentaenoyl-CoA. (4Z,7Z,10Z,13Z,16Z)-Docosapentaenoyl-CoA + Acetyl-CoA <=> CoA + (6Z,9Z,12Z,15Z,18Z)-3-Oxotetracosapentaenoyl-CoA (R07953, EC 2.3.1.16, 2.3.1.176). Catalysed by acetyl-CoA acyltransferase 1: ACAA1; sterol carrier protein 2: SCP2.

## Heme biosynthesis, animals and fungi, glycine => heme (module M00868, complete in this genome)
(1) Glycine <=> 5-Aminolevulinate. Succinyl-CoA + Glycine <=> 5-Aminolevulinate + CoA + CO2 (R00830, EC 2.3.1.37). Catalysed by 5-aminolevulinate synthase: ALAS2 (117078252), ALAS1 (117082647).
(2) 5-Aminolevulinate <=> Porphobilinogen. 2 5-Aminolevulinate <=> Porphobilinogen + 2 H2O (R00036, EC 4.2.1.24). Catalysed by porphobilinogen synthase: ALAD (117098800).
(3) Porphobilinogen <=> Hydroxymethylbilane. 4 Porphobilinogen + H2O <=> Hydroxymethylbilane + 4 Ammonia (R00084, EC 2.5.1.61). Catalysed by hydroxymethylbilane synthase: HMBS (117080403).
(4) Hydroxymethylbilane <=> Uroporphyrinogen III. Hydroxymethylbilane <=> Uroporphyrinogen III + H2O (R03165, EC 4.2.1.75). Catalysed by uroporphyrinogen-III synthase: UROS (117065042).
(5) Uroporphyrinogen III <=> Coproporphyrinogen III. Uroporphyrinogen III <=> Coproporphyrinogen III + 4 CO2 (R03197, EC 4.1.1.37). Catalysed by uroporphyrinogen decarboxylase: UROD (117092685).
(6) Coproporphyrinogen III <=> Protoporphyrinogen IX. Coproporphyrinogen III + Oxygen <=> Protoporphyrinogen IX + 2 CO2 + 2 H2O (R03220, EC 1.3.3.3). Catalysed by coproporphyrinogen III oxidase: CPOX (117083615).
(7) Protoporphyrinogen IX <=> Protoporphyrin. Protoporphyrinogen IX + 3 Oxygen <=> Protoporphyrin + 3 Hydrogen peroxide (R03222, EC 1.3.3.4). Catalysed by protoporphyrinogen/coproporphyrinogen III oxidase: PPOX (117074756).
(8) Protoporphyrin <=> Heme. Protoporphyrin + Fe2+ <=> Heme + 2 H+ (R00310, EC 4.98.1.1). Catalysed by protoporphyrin/coproporphyrin ferrochelatase: FECH (117099141).

## NAD biosynthesis, tryptophan => quinolinate => NAD (module M00912, complete in this genome)
(1) L-Tryptophan <=> L-Formylkynurenine. L-Tryptophan + Oxygen <=> L-Formylkynurenine (R00678, EC 1.13.11.11, 1.13.11.52). Catalysed by tryptophan 2,3-dioxygenase: TDO2 (117086070); indoleamine 2,3-dioxygenase: IDO1 (117095206), IDO2 (117095225).
(2) L-Formylkynurenine <=> L-Kynurenine. L-Formylkynurenine + H2O <=> Formate + L-Kynurenine (R01959, EC 3.5.1.9). Catalysed by arylformamidase: AFMID (117066764).
(3) L-Kynurenine <=> 3-Hydroxy-L-kynurenine. L-Kynurenine + Oxygen + NADPH + H+ <=> 3-Hydroxy-L-kynurenine + NADP+ + H2O (R01960, EC 1.14.13.9). Catalysed by kynurenine 3-monooxygenase: KMO (117076521).
(4) 3-Hydroxy-L-kynurenine <=> 3-Hydroxyanthranilate. 3-Hydroxy-L-kynurenine + H2O <=> 3-Hydroxyanthranilate + L-Alanine (R02668, EC 3.7.1.3). Catalysed by kynureninase: KYNU (117095050).
(5) 3-Hydroxyanthranilate <=> 2-Amino-3-carboxymuconate semialdehyde. 3-Hydroxyanthranilate + Oxygen <=> 2-Amino-3-carboxymuconate semialdehyde (R02665, EC 1.13.11.6). Catalysed by 3-hydroxyanthranilate 3,4-dioxygenase: HAAO (117062404).
(6) 2-Amino-3-carboxymuconate semialdehyde <=> Quinolinate. Quinolinate + H2O <=> 2-Amino-3-carboxymuconate semialdehyde (R04293). Non-enzymatic.
(7) Quinolinate <=> Nicotinate D-ribonucleotide. Nicotinate D-ribonucleotide + Diphosphate + CO2 <=> Quinolinate + 5-Phospho-alpha-D-ribose 1-diphosphate (R03348, EC 2.4.2.19). Catalysed by nicotinate-nucleotide pyrophosphorylase (carboxylating): QPRT (117087637).
(8) Nicotinate D-ribonucleotide <=> Deamino-NAD+. ATP + Nicotinate D-ribonucleotide <=> Diphosphate + Deamino-NAD+ (R03005, EC 2.7.7.1, 2.7.7.18). Catalysed by nicotinamide mononucleotide adenylyltransferase: NMNAT2 (117074464), NMNAT3 (117084115), NMNAT1 (117093344).
(9) Deamino-NAD+ <=> NAD+. ATP + Deamino-NAD+ + L-Glutamine + H2O <=> AMP + Diphosphate + NAD+ + L-Glutamate (R00257, EC 6.3.5.1). Catalysed by NAD+ synthase (glutamine-hydrolysing): NADSYN1 (117081709).

## Ubiquinone biosynthesis, eukaryotes, 4-hydroxybenzoate + polyprenyl-PP => ubiquinone (module M00128, complete in this genome)
(1) 4-Hydroxybenzoate + all-trans-Polyprenyl diphosphate <=> 4-Hydroxy-3-polyprenylbenzoate. all-trans-Polyprenyl diphosphate + 4-Hydroxybenzoate <=> 4-Hydroxy-3-polyprenylbenzoate + Diphosphate (R05000, EC 2.5.1.39). Catalysed by 4-hydroxybenzoate polyprenyltransferase: COQ2 (117085380).
(2) 4-Hydroxy-3-polyprenylbenzoate <=> 3,4-Dihydroxy-5-polyprenylbenzoate. 4-Hydroxy-3-polyprenylbenzoate + 2 Reduced [2Fe-2S] ferredoxin + Oxygen + 2 H+ <=> 3,4-Dihydroxy-5-polyprenylbenzoate + 2 Oxidized [2Fe-2S] ferredoxin + H2O (R08770, EC 1.14.15.45). Catalysed by 4-hydroxy-3-polyprenylbenzoate 5-hydroxylase / 2-methoxy-6-polyprenylphenol 4-hydroxylase: COQ6 (117069352).
(3) 3,4-Dihydroxy-5-polyprenylbenzoate <=> 3-Methoxy-4-hydroxy-5-polyprenylbenzoate. 3,4-Dihydroxy-5-polyprenylbenzoate + S-Adenosyl-L-methionine <=> 3-Methoxy-4-hydroxy-5-polyprenylbenzoate + S-Adenosyl-L-homocysteine (R08771, EC 2.1.1.114). Catalysed by polyprenyldihydroxybenzoate methyltransferase / 3-demethylubiquinol 3-O-methyltransferase: COQ3 (117097118).
(4) 3-Methoxy-4-hydroxy-5-polyprenylbenzoate <=> 2-Polyprenyl-6-methoxyphenol. 3-Methoxy-4-hydroxy-5-polyprenylbenzoate <=> 2-Polyprenyl-6-methoxyphenol + CO2 (R08772, EC 4.1.1.130). Catalysed by 4-hydroxy-3-methoxy-5-polyprenylbenzoate decarboxylase: COQ4 (117072369).
(5) 2-Polyprenyl-6-methoxyphenol <=> 2-Methoxy-6-all-trans-polyprenyl-1,4-benzoquinol. 2-Polyprenyl-6-methoxyphenol + 2 Reduced [2Fe-2S] ferredoxin + Oxygen + 2 H+ <=> 2-Methoxy-6-all-trans-polyprenyl-1,4-benzoquinol + 2 Oxidized [2Fe-2S] ferredoxin + H2O (R13426, EC 1.14.15.46). Catalysed by 4-hydroxy-3-polyprenylbenzoate 5-hydroxylase / 2-methoxy-6-polyprenylphenol 4-hydroxylase: COQ6.
(6) 2-Methoxy-6-all-trans-polyprenyl-1,4-benzoquinol <=> 5-Methoxy-2-methyl-3-(all-trans-polyprenyl)benzene-1,4-diol. S-Adenosyl-L-methionine + 2-Methoxy-6-all-trans-polyprenyl-1,4-benzoquinol <=> S-Adenosyl-L-homocysteine + 5-Methoxy-2-methyl-3-(all-trans-polyprenyl)benzene-1,4-diol (R09737, EC 2.1.1.201). Catalysed by 2-methoxy-6-polyprenyl-1,4-benzoquinol methylase: COQ5 (117089293).
(7) 5-Methoxy-2-methyl-3-(all-trans-polyprenyl)benzene-1,4-diol => 2-Polyprenyl-3-methyl-6-methoxy-1,4-benzoquinone. Reaction R13456. No gene is listed for this step.
(8) 2-Polyprenyl-3-methyl-6-methoxy-1,4-benzoquinone <=> 2-Polyprenyl-3-methyl-5-hydroxy-6-methoxy-1,4-benzoquinone. 2-Polyprenyl-3-methyl-6-methoxy-1,4-benzoquinone + NADH + Oxygen <=> 2-Polyprenyl-3-methyl-5-hydroxy-6-methoxy-1,4-benzoquinone + NAD+ + H2O (R13408, EC 1.14.13.253). Catalysed by 3-demethoxyubiquinone 3-hydroxylase (NADH): 117080010, COQ7 (117097596).
(9) 2-Polyprenyl-3-methyl-5-hydroxy-6-methoxy-1,4-benzoquinone <=> Ubiquinone. 2-Polyprenyl-3-methyl-5-hydroxy-6-methoxy-1,4-benzoquinone + S-Adenosyl-L-methionine <=> Ubiquinone + S-Adenosyl-L-homocysteine (R08781, EC 2.1.1.64). Catalysed by polyprenyldihydroxybenzoate methyltransferase / 3-demethylubiquinol 3-O-methyltransferase: COQ3.

## Tryptophan metabolism, tryptophan => kynurenine => 2-aminomuconate (module M00038, complete in this genome)
(1) L-Tryptophan <=> L-Formylkynurenine. Reaction R00678 (TDO2, IDO1, IDO2), as in step 1 of module M00912.
(2) L-Formylkynurenine <=> L-Kynurenine. Reaction R01959 (AFMID), as in step 2 of module M00912.
(3) L-Kynurenine <=> 3-Hydroxy-L-kynurenine. Reaction R01960 (KMO), as in step 3 of module M00912.
(4) 3-Hydroxy-L-kynurenine <=> 3-Hydroxyanthranilate. Reaction R02668 (KYNU), as in step 4 of module M00912.
(5) 3-Hydroxyanthranilate <=> 2-Amino-3-carboxymuconate semialdehyde. Reaction R02665 (HAAO), as in step 5 of module M00912.
(6) 2-Amino-3-carboxymuconate semialdehyde <=> 2-Aminomuconate semialdehyde. 2-Amino-3-carboxymuconate semialdehyde <=> 2-Aminomuconate semialdehyde + CO2 (R04323, EC 4.1.1.45). Catalysed by aminocarboxymuconate-semialdehyde decarboxylase: ACMSD (117095086).
(7) 2-Aminomuconate semialdehyde <=> 2-Aminomuconate. 2-Aminomuconate semialdehyde + NAD+ + H2O <=> 2-Aminomuconate + H+ + NADH (R03889, EC 1.2.1.32). Catalysed by aminomuconate-semialdehyde dehydrogenase: ALDH8A1 (117097495).

## C5 isoprenoid biosynthesis, mevalonate pathway (module M00095, complete in this genome)
(1) Acetyl-CoA <=> Acetoacetyl-CoA. Reaction R00238 (117064789, ACAT1, ACAT2, ACAA2, 117083992, HADHB, ACAA1), as in step 28 of module M00087.
(2) Acetoacetyl-CoA + Acetyl-CoA <=> (S)-3-Hydroxy-3-methylglutaryl-CoA. (S)-3-Hydroxy-3-methylglutaryl-CoA + CoA <=> Acetyl-CoA + H2O + Acetoacetyl-CoA (R01978, EC 2.3.3.10). Catalysed by hydroxymethylglutaryl-CoA synthase: HMGCS1 (117065081), HMGCS2 (117076529).
(3) (S)-3-Hydroxy-3-methylglutaryl-CoA <=> (R)-Mevalonate. (R)-Mevalonate + CoA + 2 NADP+ <=> (S)-3-Hydroxy-3-methylglutaryl-CoA + 2 NADPH + 2 H+ (R02082, EC 1.1.1.34). Catalysed by hydroxymethylglutaryl-CoA reductase (NADPH): HMGCR (117065272).
(4) (R)-Mevalonate <=> (R)-5-Phosphomevalonate. ATP + (R)-Mevalonate <=> ADP + (R)-5-Phosphomevalonate (R02245, EC 2.7.1.36). Catalysed by mevalonate kinase: MVK (117089434).
(5) (R)-5-Phosphomevalonate <=> (R)-5-Diphosphomevalonate. ATP + (R)-5-Phosphomevalonate <=> ADP + (R)-5-Diphosphomevalonate (R03245, EC 2.7.4.2). Catalysed by phosphomevalonate kinase: PMVK (117075167).
(6) (R)-5-Diphosphomevalonate <=> Isopentenyl diphosphate. ATP + (R)-5-Diphosphomevalonate <=> ADP + Orthophosphate + Isopentenyl diphosphate + CO2 (R01121, EC 4.1.1.33). Catalysed by diphosphomevalonate decarboxylase: MVD (117088202).
